One subsystem of P3_C1 (Mvgnu/glyclact), a genome-scale metabolic model of an organism or community that the file does not name: 3 reactions and 4 genes.
The model file names no subsystems; reactions are grouped by the subsystem or pathway that their identifiers have in BiGG, VMH, KEGG or MetaCyc, so a group may be only a fragment of its pathway.

1. Glutamine synthetase, EC 6.3.1.2
   ATP + L-Glutamate + Ammonium → ADP + L-Glutamine + H+ + Phosphate  (cytosol)
   Genes: JPAIHIEJ_01979
   Rhea 16169, 16170; KEGG R00253; MetaNetX MNXR100024

2. Glutamate synthase (NADPH), EC 1.4.1.13
   2-Oxoglutarate + L-Glutamine + H+ + Nicotinamide adenine dinucleotide phosphate - reduced → 2 L-Glutamate + Nicotinamide adenine dinucleotide phosphate  (cytosol)
   Genes: JPAIHIEJ_01357 and JPAIHIEJ_01358
   Rhea 15501, 15502; KEGG R00114; MetaNetX MNXR100291

3. Glutamate Decarboxylase, EC 4.1.1.15
   L-Glutamate + H+ → 4-Aminobutanoate + CO2  (cytosol)
   Genes: JPAIHIEJ_01353
   Rhea 17785, 17786; KEGG R00261; MetaNetX MNXR95942

Genes: JPAIHIEJ_01979, JPAIHIEJ_01353, JPAIHIEJ_01357, JPAIHIEJ_01358

Subsystem: Glutamate metabolism